C_beijerinckii_13821 (DriesClose/Validation-PaRMMoSaHN): polyhydroxybutanoate biosynthesis
Organism: an organism or community that the file does not name
11 reactions and 7 genes.

1. Acetyl-CoA:acetyl-CoA C-acetyltransferase, EC 2.3.1.16, 2.3.1.9
   2 Acetyl-CoA ⇌ CoA + Acetoacetyl-CoA  (cytosol)
   Genes: EGBHEG_13825 or EGBHEG_24725

2. (R)-3-Hydroxybutanoyl-CoA:NADP+ oxidoreductase, EC 1.1.1.36
   H+ + NADPH + Acetoacetyl-CoA → NADP + (R)-3-Hydroxybutanoyl-CoA  (cytosol)
   Genes: EGBHEG_03160 or EGBHEG_13650 or EGBHEG_13680 or EGBHEG_18890

3. (S)-3-Hydroxybutanoyl-CoA:NADP+ oxidoreductase, EC 1.1.1.157
   2 H+ + NADPH + Acetoacetyl-CoA → NADP + 3-Hydroxybutanoyl-CoA  (cytosol)
   Genes: EGBHEG_03160 or EGBHEG_13650 or EGBHEG_13680 or EGBHEG_18890 or EGBHEG_23535

4. 3_Hydroxybutyryl_CoA_reductase, EC 1.1.1.36
   NAD + M_3_Hydroxybutyryl_CoA ⇌ 2 H+ + NADH + Acetoacetyl-CoA  (cytosol)
   Genes: EGBHEG_03160 or EGBHEG_13650 or EGBHEG_13680 or EGBHEG_18890

5. butanoyl-CoA:acetyl-CoA C-butanoyltransferase, EC 2.3.1.9, 2.3.1.16
   Acetyl-CoA + Butyryl-CoA ⇌ CoA + 3-Oxohexanoyl-CoA  (cytosol)
   Genes: EGBHEG_13825 or EGBHEG_24725

6. (3R)-3-Hydroxyacyl-CoA:NADP+ oxidoreductase, EC 1.1.1.36
   H+ + NADPH + 3-Oxohexanoyl-CoA ⇌ NADP + (R)-Hydroxyhexanoyl-CoA  (cytosol)
   Genes: EGBHEG_03160 or EGBHEG_13650 or EGBHEG_13680 or EGBHEG_18890

7. (3R)-3-Hydroxyacyl-CoA:NADP+ oxidoreductase, EC 1.1.1.36
   NADP + (R)-3-Hydroxyacyl-CoA ⇌ H+ + NADPH + 3-Oxoacyl-CoA  (cytosol)
   Genes: EGBHEG_03160 or EGBHEG_13650 or EGBHEG_13680 or EGBHEG_18890

8. (3R)-3-Hydroxyacyl-CoA:NADP+ oxidoreductase, EC 1.1.1.36
   H+ + NADPH + 3-Oxodecanoyl-CoA ⇌ NADP + (R)-Hydroxydecanoyl-CoA  (cytosol)
   Genes: EGBHEG_03160 or EGBHEG_13650 or EGBHEG_13680 or EGBHEG_18890

9. (R)-Hydroxyacyl-CoA:NADP oxidoreductase, EC 1.1.1.36
   H+ + NADPH + 3-Oxododecanoyl-CoA ⇌ NADP + (R)-3-Hydroxydodecanoyl-CoA  (cytosol)
   Genes: EGBHEG_03160 or EGBHEG_13650 or EGBHEG_13680 or EGBHEG_18890

10. (3R)-3-Hydroxyacyl-CoA:NADP+ oxidoreductase, EC 1.1.1.36
   H+ + NADPH + 3-Oxotetradecanoyl-CoA ⇌ NADP + (R)-3-hydroxytetradecanoyl-coa  (cytosol)
   Genes: EGBHEG_03160 or EGBHEG_13650 or EGBHEG_13680 or EGBHEG_18890

11. (3R)-3-Hydroxyacyl-CoA:NADP+ oxidoreductase, EC 1.1.1.36
   H+ + NADPH + 3-Oxooctanoyl-CoA ⇌ NADP + (R)-Hydroxyoctanoyl-CoA  (cytosol)
   Genes: EGBHEG_03160 or EGBHEG_13650 or EGBHEG_13680 or EGBHEG_18890